Alanine and aspartate metabolism in Streptococcus pseudopneumoniae IS7493
Subsystem of AGORA 1.03 Streptococcus pseudopneumoniae IS7493, a genome-scale metabolic model of Streptococcus pseudopneumoniae IS7493. It holds 9 reactions and 9 genes.

1. Alanine Racemase (ALAR), EC 5.1.1.1
   L-alanine <=> D-alanine  (cytosol)
   Genes: 1054460.4.peg.1652

2. D-alanine--D-alanine ligase (EC 6.3.2.4) (ALAALA)
   2 D-alanine + ATP => ADP + D-Alanyl-D-alanine + H+ + phosphate  (cytosol)
   Genes: unknown gene

3. N-Acetyl-L-Aspartate Amidohydrolase (NACASPAH), EC 3.5.1.14, 3.5.1.15
   N-acetyl-L-aspartate(2-) + H2O => acetate + L-aspartate(1-)  (cytosol)
   Genes: g.23632.CDS.1236

4. argininosuccinate synthase, reversible (ARGSSr)
   L-aspartate(1-) + ATP + L-citrulline <=> AMP + N(omega)-(L-Arginino)succinate + H+ + Diphosphate  (cytosol)
   Genes: 1054460.4.peg.208

5. Argininosuccinate Lyase (ARGSL), EC 4.3.2.1
   N(omega)-(L-Arginino)succinate <=> L-argininium(1+) + Fumarate  (cytosol)
   Genes: 1054460.4.peg.209

6. asparagine synthetase (ASNS2), EC 6.3.1.1, 6.3.5.4
   L-aspartate(1-) + ATP + Ammonium => AMP + L-asparagine + H+ + Diphosphate  (cytosol)
   Genes: 1054460.4.peg.1992

7. L-Asparagine Amidohydrolase / Cyanoamino Acid Metabolism / Nitrogen Metabolism Ec:3.5.1.1 Ec:3.5.1.38 (r0127)
   L-asparagine + H2O => L-aspartate(1-) + Ammonium  (cytosol)
   Genes: 1054460.4.peg.2022

8. L-aspartase (ASPT), EC 4.3.1.1
   L-aspartate(1-) => Fumarate + Ammonium  (cytosol)
   Genes: 1054460.4.peg.514

9. Aspartate Transaminase (ASPTA), EC 2.6.1.1
   2-Oxoglutarate + L-aspartate(1-) <=> L-glutamate(1-) + Oxaloacetate  (cytosol)
   Genes: 1054460.4.peg.1504 or 1054460.4.peg.2017

Genes: 1054460.4.peg.1652, 1054460.4.peg.209, 1054460.4.peg.208, 1054460.4.peg.1992, 1054460.4.peg.514, 1054460.4.peg.1504, 1054460.4.peg.2017, g.23632.CDS.1236, 1054460.4.peg.2022